Shigella_1 (cgj-tang/MAMBO_MCMC_run): Amino sugar and nucleotide sugar metabolism
Organism: Shigella flexneri 2a str. 301
19 reactions and 19 genes.
The model file names no subsystems; reactions are grouped by the subsystem or pathway that their identifiers have in BiGG, VMH, KEGG or MetaCyc, so a group may be only a fragment of its pathway.

- Neu5Ac <=> Pyruvate + N-Acetyl-D-mannosamine in the cytosol_0. N Acetylneuraminate pyruvate lyase N acetyl D mannosamine forming (EC 2.7.1.59, 4.1.3.3, 4.2.1.66), encoded by (fig|198214.7.peg.3864) or (fig|198214.7.peg.3864).
- ATP + N-Acetyl-D-mannosamine <=> ADP + H+ + N-Acetylmannosamine 6-phosphate in the cytosol_0. ATP:N-acyl-D-mannosamine 6-phosphotransferase (EC 2.7.1.60), encoded by fig|198214.7.peg.3861.
- N-Acetyl-D-glucosamine 6-phosphate <=> N-Acetylmannosamine 6-phosphate in the cytosol_0. N-Acetyl-D-glucosamine 6-phosphate 2-epimerase (EC 5.1.3.9), encoded by fig|198214.7.peg.3862.
- ATP + L-Arabinose <=> ADP + H+ + beta-L-Arabinose 1-phosphate in the cytosol_0. ATP:L-arabinose 1-phosphotransferase (EC 2.7.1.46), encoded by fig|198214.7.peg.4690.
- CDPparatose <=> CDPtyvelose in the cytosol_0. CDP-3,6-dideoxy-D-glucose 2-epimerase (EC 5.1.3.10), encoded by fig|198214.7.peg.4550.
- N-Acetyl-D-glucosamine 6-phosphate <=> N-Acetyl-D-glucosamine1-phosphate in the cytosol_0. N-Acetyl-D-glucosamine 1-phosphate 1,6-phosphomutase (EC 5.4.2.3), encoded by fig|198214.7.peg.5203.
- UTP + N-Acetyl-D-glucosamine1-phosphate <=> PPi + UDP-N-acetylglucosamine in the cytosol_0. UTP:N-acetyl-alpha-D-glucosamine-1-phosphate uridylyltransferase (EC 2.7.7.23), encoded by ((fig|198214.7.peg.4497) and (fig|198214.7.peg.4497)) or (fig|198214.7.peg.4073).
- H2O + UDP-N-acetylglucosamine => UDP + N-Acetyl-D-mannosamine in the cytosol_0. UDP-N-acetyl-D-glucosamine 2-epimerase (EC 3.2.1.183, 5.1.3.14), encoded by fig|198214.7.peg.4550.
- UDP-N-acetylglucosamine <=> UDP-N-acetyl-D-galactosamine in the cytosol_0. UDP-N-acetyl-D-glucosamine 4-epimerase (EC 5.1.3.2, 5.1.3.7), encoded by (fig|198214.7.peg.634) or (fig|198214.7.peg.634).
- UDP-N-acetylglucosamine <=> UDP-N-acetyl-D-mannosamine in the cytosol_0. UDP-N-acetyl-D-glucosamine 2-epimerase (EC 5.1.3.14), encoded by fig|198214.7.peg.4550.
- H2O + 2 NAD + UDP-N-acetyl-D-mannosamine <=> 2 NADH + 3 H+ + UDP-N-acetyl-D-mannosaminouronate in the cytosol_0. UDP-N-acetyl-D-mannosamine:NAD+ 1-oxidoreductase (EC 1.1.1.-, 1.1.1.336), encoded by fig|198214.7.peg.4551.
- UDP-N-acetylglucosamine + Phosphoenolpyruvate <=> Phosphate + UDP-N-acetylglucosamine enolpyruvate in the cytosol_0. Phosphoenolpyruvate UDP N acetyl D glucosamine 1 carboxyvinyl transferase (EC 2.5.1.7), encoded by fig|198214.7.peg.3830.
- NADP + UDP-MurNAc <=> NADPH + H+ + UDP-N-acetylglucosamine enolpyruvate in the cytosol_0. UDP-N-acetylmuramate:NADP+ oxidoreductase (EC 1.1.1.158, 1.3.1.98), encoded by fig|198214.7.peg.4773.
- H2O + N-Acetyl-D-glucosamine 6-phosphate <=> Acetate + D-Glucosamine phosphate in the cytosol_0. N-Acetyl-D-glucosamine-6-phosphate amidohydrolase (EC 3.5.1.25), encoded by fig|198214.7.peg.719.
- H2O + D-Glucosamine phosphate => NH3 + D-fructose-6-phosphate in the cytosol_0. D glucosamine 6 phosphate aminohydrolase ketol isomerizing (EC 3.5.99.6), encoded by fig|198214.7.peg.718.
- ATP + GLUM <=> ADP + H+ + D-Glucosamine phosphate in the cytosol_0. ATP D glucosamine 6 phosphotransferase (EC 2.7.1.1, 2.7.1.8), encoded by fig|198214.7.peg.2696.
- D-Glucosamine1-phosphate <=> D-Glucosamine phosphate in the cytosol_0. D-Glucosamine 1-phosphate 1,6-phosphomutase (EC 5.4.2.10), encoded by fig|198214.7.peg.3816.
- UDP-glucose <=> H2O + UDP-4-oxo-6-deoxy-D-glucose in the cytosol_0. UDP glucose 4 6 hydro lyase UDP 4 dehydro 6 deoxy D glucose forming (EC 4.2.1.76), encoded by (fig|198214.7.peg.4761) or (fig|198214.7.peg.4953) or (fig|198214.7.peg.1882).
- Acetyl-CoA + D-Glucosamine1-phosphate => CoA + H+ + N-Acetyl-D-glucosamine1-phosphate in the cytosol_0. Acetyl-CoA:D-glucosamine-1-phosphate N-acetyltransferase (EC 2.3.1.157), encoded by (fig|198214.7.peg.4497) and (fig|198214.7.peg.4497).

Genes: fig|198214.7.peg.3864, fig|198214.7.peg.4690, fig|198214.7.peg.4550, fig|198214.7.peg.634, fig|198214.7.peg.5203, fig|198214.7.peg.719, fig|198214.7.peg.4551, fig|198214.7.peg.3861, fig|198214.7.peg.718, fig|198214.7.peg.4761, fig|198214.7.peg.4953, fig|198214.7.peg.1882, fig|198214.7.peg.2696, fig|198214.7.peg.3862, fig|198214.7.peg.4773, fig|198214.7.peg.3830, fig|198214.7.peg.4497, fig|198214.7.peg.3816, fig|198214.7.peg.4073